output_orthofinder_from_IAI1 (PaulineGHG/aucomana): adenine and adenosine salvage III
Organism: an organism or community that the file does not name
4 reactions and 4 genes.

- adenosine + H+ + H2O -> inosine + ammonium in the cytosol. adenosine deaminase, encoded by EC042_1791.
- inosine + phosphate <-> hypoxanthine + α-D-ribose-1-phosphate in the cytosol. purine-nucleoside phosphorylase, encoded by EC042_4881.
- hypoxanthine + 5-phospho-α-D-ribose 1-diphosphate -> IMP + diphosphate in the cytosol. hypoxanthine phosphoribosyltransferase, encoded by (EC042_0299) or (EC042_0124).
- adenosine + phosphate <-> adenine + α-D-ribose-1-phosphate in the cytosol. purine-nucleoside phosphorylase, encoded by EC042_4881.

Genes: EC042_1791, EC042_4881, EC042_0299, EC042_0124